MEintmetabat2538Balanced (celawson87/reverseEcology): Histidine Biosynthesis
Organism: an organism or community that the file does not name
5 reactions and 5 genes.

reaction | equation | compartment | EC | gene rule | PMID
rxn02159: L-Histidinol:NAD+ oxidoreductase | NAD + L-Histidinol <-> H+ + NADH + L-Histidinal | cytoplasm | 1.1.1.23 | kb|g.236108.CDS.352 | -
rxn00863: L-Histidinal:NAD+ oxidoreductase | H2O + NAD + L-Histidinal -> 2 H+ + NADH + L-Histidine | cytoplasm | 1.1.1.23 | kb|g.236108.CDS.352 | -
rxn02473: D-erythro-1-(Imidazol-4-yl)glycerol 3-phosphate hydro-lyase | D-erythro-imidazol-glycerol-phosphate -> H2O + imidazole acetol-phosphate | cytoplasm | 4.2.1.19 | kb|g.236108.CDS.572 | -
rxn00789: 1-(5-Phospho-D-ribosyl)-ATP:pyrophosphate phosphoribosyl-transferase | PPi + Phosphoribosyl-ATP -> ATP + PRPP | cytoplasm | 2.4.2.17 | kb|g.236108.CDS.922 | -
rxn03135: Imidazole-glycerol-3-phosphate synthase | H+ + L-Glutamate + AICAR + D-erythro-imidazol-glycerol-phosphate -> L-Glutamine + phosphoribulosylformimino-AICAR-phosphate | cytoplasm | 2.4.2.-, 4.1.3.-, 4.3.2.10 | kb|g.236108.CDS.921 and kb|g.236108.CDS.573 | -

Genes: kb|g.236108.CDS.352, kb|g.236108.CDS.572, kb|g.236108.CDS.922, kb|g.236108.CDS.921, kb|g.236108.CDS.573